A KEGG organism pathway
Organism: Nostoc flagelliforme (Prokaryotes > Bacteria > Cyanobacteriota > Nostoc)
The steps and any description are KEGG's general ones. This genome's genes are matched to them by orthology.

Reaction sequence 1:
1) Acetyl-[acyl-carrier protein] + Malonyl-[acyl-carrier protein] => Acetoacetyl-[acp]. Acetyl-[acyl-carrier protein] + Malonyl-[acyl-carrier protein] <=> Acetoacetyl-[acp] + CO2 + Acyl-carrier protein (R04355, EC 2.3.1.179). Catalysed by 3-oxoacyl-[acyl-carrier-protein] synthase II: COO91_05326, COO91_06697.
2) Acetoacetyl-[acp] => (3R)-3-Hydroxybutanoyl-[acyl-carrier protein]. (3R)-3-Hydroxybutanoyl-[acyl-carrier protein] + NADP+ <=> Acetoacetyl-[acp] + NADPH + H+ (R04533, EC 1.1.1.100). Catalysed by 3-oxoacyl-[acyl-carrier protein] reductase: COO91_02196, COO91_08656, COO91_08716, COO91_10528.
3) (3R)-3-Hydroxybutanoyl-[acyl-carrier protein] => But-2-enoyl-[acyl-carrier protein]. (3R)-3-Hydroxybutanoyl-[acyl-carrier protein] <=> But-2-enoyl-[acyl-carrier protein] + H2O (R04428, EC 4.2.1.59). Catalysed by 3-hydroxyacyl-[acyl-carrier-protein] dehydratase: COO91_03904.
4) But-2-enoyl-[acyl-carrier protein] => Butyryl-[acp]. Butyryl-[acp] + NAD+ <=> But-2-enoyl-[acyl-carrier protein] + NADH + H+ (R04429, EC 1.3.1.9). Catalysed by enoyl-[acyl-carrier protein] reductase I: COO91_02425. Alternatively: Butyryl-[acp] + NADP+ <=> But-2-enoyl-[acyl-carrier protein] + NADPH + H+ (R04430, EC 1.3.1.10). Catalysed by enoyl-[acyl-carrier protein] reductase I: COO91_02425.
5) Butyryl-[acp] + Malonyl-[acyl-carrier protein] => 3-Oxohexanoyl-[acp]. Butyryl-[acp] + Malonyl-[acyl-carrier protein] <=> 3-Oxohexanoyl-[acp] + CO2 + Acyl-carrier protein (R04952, EC 2.3.1.179). Catalysed by 3-oxoacyl-[acyl-carrier-protein] synthase II: COO91_05326, COO91_06697.
6) 3-Oxohexanoyl-[acp] => (3R)-3-Hydroxyhexanoyl-[acyl-carrier protein]. (3R)-3-Hydroxyhexanoyl-[acyl-carrier protein] + NADP+ <=> 3-Oxohexanoyl-[acp] + NADPH + H+ (R04953, EC 1.1.1.100). Catalysed by 3-oxoacyl-[acyl-carrier protein] reductase: COO91_02196, COO91_08656, COO91_08716, COO91_10528.
7) (3R)-3-Hydroxyhexanoyl-[acyl-carrier protein] => trans-Hex-2-enoyl-[acp]. (3R)-3-Hydroxyhexanoyl-[acyl-carrier protein] <=> trans-Hex-2-enoyl-[acp] + H2O (R04954, EC 4.2.1.59). Catalysed by 3-hydroxyacyl-[acyl-carrier-protein] dehydratase: COO91_03904.
8) trans-Hex-2-enoyl-[acp] => Hexanoyl-[acp]. Hexanoyl-[acp] + NAD+ <=> trans-Hex-2-enoyl-[acp] + NADH + H+ (R04955, EC 1.3.1.9). Catalysed by enoyl-[acyl-carrier protein] reductase I: COO91_02425. Alternatively: Hexanoyl-[acp] + NADP+ <=> trans-Hex-2-enoyl-[acp] + NADPH + H+ (R04956, EC 1.3.1.10). Catalysed by enoyl-[acyl-carrier protein] reductase I: COO91_02425.
9) Hexanoyl-[acp] + Malonyl-[acyl-carrier protein] => 3-Oxooctanoyl-[acp]. Hexanoyl-[acp] + Malonyl-[acyl-carrier protein] <=> 3-Oxooctanoyl-[acp] + CO2 + Acyl-carrier protein (R04957, EC 2.3.1.179). Catalysed by 3-oxoacyl-[acyl-carrier-protein] synthase II: COO91_05326, COO91_06697.
10) 3-Oxooctanoyl-[acp] => (3R)-3-Hydroxyoctanoyl-[acyl-carrier protein]. (3R)-3-Hydroxyoctanoyl-[acyl-carrier protein] + NADP+ <=> 3-Oxooctanoyl-[acp] + NADPH + H+ (R04536, EC 1.1.1.100). Catalysed by 3-oxoacyl-[acyl-carrier protein] reductase: COO91_02196, COO91_08656, COO91_08716, COO91_10528.
11) (3R)-3-Hydroxyoctanoyl-[acyl-carrier protein] => trans-Oct-2-enoyl-[acp]. (3R)-3-Hydroxyoctanoyl-[acyl-carrier protein] <=> trans-Oct-2-enoyl-[acp] + H2O (R04537, EC 4.2.1.59). Catalysed by 3-hydroxyacyl-[acyl-carrier-protein] dehydratase: COO91_03904.
12) trans-Oct-2-enoyl-[acp] => Octanoyl-[acp]. Octanoyl-[acp] + NAD+ <=> trans-Oct-2-enoyl-[acp] + NADH + H+ (R04958, EC 1.3.1.9). Catalysed by enoyl-[acyl-carrier protein] reductase I: COO91_02425. Alternatively: Octanoyl-[acp] + NADP+ <=> trans-Oct-2-enoyl-[acp] + NADPH + H+ (R04959, EC 1.3.1.10). Catalysed by enoyl-[acyl-carrier protein] reductase I: COO91_02425.
13) Octanoyl-[acp] + Malonyl-[acyl-carrier protein] => 3-Oxodecanoyl-[acp]. Octanoyl-[acp] + Malonyl-[acyl-carrier protein] <=> 3-Oxodecanoyl-[acp] + CO2 + Acyl-carrier protein (R04960, EC 2.3.1.179). Catalysed by 3-oxoacyl-[acyl-carrier-protein] synthase II: COO91_05326, COO91_06697.
14) 3-Oxodecanoyl-[acp] => (3R)-3-Hydroxydecanoyl-[acyl-carrier protein]. (3R)-3-Hydroxydecanoyl-[acyl-carrier protein] + NADP+ <=> 3-Oxodecanoyl-[acp] + NADPH (R04534, EC 1.1.1.100). Catalysed by 3-oxoacyl-[acyl-carrier protein] reductase: COO91_02196, COO91_08656, COO91_08716, COO91_10528.
15) (3R)-3-Hydroxydecanoyl-[acyl-carrier protein] => trans-Dec-2-enoyl-[acp]. (3R)-3-Hydroxydecanoyl-[acyl-carrier protein] <=> trans-Dec-2-enoyl-[acp] + H2O (R04535, EC 4.2.1.59). Catalysed by 3-hydroxyacyl-[acyl-carrier-protein] dehydratase: COO91_03904.
16) trans-Dec-2-enoyl-[acp] => Decanoyl-[acp]. Decanoyl-[acp] + NAD+ <=> trans-Dec-2-enoyl-[acp] + NADH + H+ (R04961, EC 1.3.1.9). Catalysed by enoyl-[acyl-carrier protein] reductase I: COO91_02425. Alternatively: Decanoyl-[acp] + NADP+ <=> trans-Dec-2-enoyl-[acp] + NADPH + H+ (R04962, EC 1.3.1.10). Catalysed by enoyl-[acyl-carrier protein] reductase I: COO91_02425.
17) Decanoyl-[acp] + Malonyl-[acyl-carrier protein] => 3-Oxododecanoyl-[acp]. Decanoyl-[acp] + Malonyl-[acyl-carrier protein] <=> 3-Oxododecanoyl-[acp] + CO2 + Acyl-carrier protein (R04963, EC 2.3.1.179). Catalysed by 3-oxoacyl-[acyl-carrier-protein] synthase II: COO91_05326, COO91_06697.
18) 3-Oxododecanoyl-[acp] => (3R)-3-Hydroxydodecanoyl-[acyl-carrier protein]. (3R)-3-Hydroxydodecanoyl-[acyl-carrier protein] + NADP+ <=> 3-Oxododecanoyl-[acp] + NADPH + H+ (R04964, EC 1.1.1.100). Catalysed by 3-oxoacyl-[acyl-carrier protein] reductase: COO91_02196, COO91_08656, COO91_08716, COO91_10528.
19) (3R)-3-Hydroxydodecanoyl-[acyl-carrier protein] => trans-Dodec-2-enoyl-[acp]. (3R)-3-Hydroxydodecanoyl-[acyl-carrier protein] <=> trans-Dodec-2-enoyl-[acp] + H2O (R04965, EC 4.2.1.59). Catalysed by 3-hydroxyacyl-[acyl-carrier-protein] dehydratase: COO91_03904.
20) trans-Dodec-2-enoyl-[acp] => Dodecanoyl-[acyl-carrier protein]. Dodecanoyl-[acyl-carrier protein] + NAD+ <=> trans-Dodec-2-enoyl-[acp] + NADH + H+ (R04724, EC 1.3.1.9). Catalysed by enoyl-[acyl-carrier protein] reductase I: COO91_02425. Alternatively: Dodecanoyl-[acyl-carrier protein] + NADP+ <=> trans-Dodec-2-enoyl-[acp] + NADPH + H+ (R04725, EC 1.3.1.10). Catalysed by enoyl-[acyl-carrier protein] reductase I: COO91_02425.
21) Dodecanoyl-[acyl-carrier protein] + Malonyl-[acyl-carrier protein] => 3-Oxotetradecanoyl-[acp]. Dodecanoyl-[acyl-carrier protein] + Malonyl-[acyl-carrier protein] <=> 3-Oxotetradecanoyl-[acp] + CO2 + Acyl-carrier protein (R04726, EC 2.3.1.179). Catalysed by 3-oxoacyl-[acyl-carrier-protein] synthase II: COO91_05326, COO91_06697.
22) 3-Oxotetradecanoyl-[acp] => (3R)-3-Hydroxytetradecanoyl-[acyl-carrier protein]. (3R)-3-Hydroxytetradecanoyl-[acyl-carrier protein] + NADP+ <=> 3-Oxotetradecanoyl-[acp] + NADPH + H+ (R04566, EC 1.1.1.100). Catalysed by 3-oxoacyl-[acyl-carrier protein] reductase: COO91_02196, COO91_08656, COO91_08716, COO91_10528.
23) (3R)-3-Hydroxytetradecanoyl-[acyl-carrier protein] => trans-Tetradec-2-enoyl-[acp]. (3R)-3-Hydroxytetradecanoyl-[acyl-carrier protein] <=> trans-Tetradec-2-enoyl-[acp] + H2O (R04568, EC 4.2.1.59). Catalysed by 3-hydroxyacyl-[acyl-carrier-protein] dehydratase: COO91_03904.
24) trans-Tetradec-2-enoyl-[acp] => Tetradecanoyl-[acp]. Tetradecanoyl-[acp] + NAD+ <=> trans-Tetradec-2-enoyl-[acp] + NADH + H+ (R04966, EC 1.3.1.9). Catalysed by enoyl-[acyl-carrier protein] reductase I: COO91_02425. Alternatively: Tetradecanoyl-[acp] + NADP+ <=> trans-Tetradec-2-enoyl-[acp] + NADPH + H+ (R04967, EC 1.3.1.10). Catalysed by enoyl-[acyl-carrier protein] reductase I: COO91_02425.
25) Tetradecanoyl-[acp] + Malonyl-[acyl-carrier protein] => 3-Oxohexadecanoyl-[acp]. Tetradecanoyl-[acp] + Malonyl-[acyl-carrier protein] <=> 3-Oxohexadecanoyl-[acp] + CO2 + Acyl-carrier protein (R04968, EC 2.3.1.179). Catalysed by 3-oxoacyl-[acyl-carrier-protein] synthase II: COO91_05326, COO91_06697.
26) 3-Oxohexadecanoyl-[acp] => (3R)-3-Hydroxypalmitoyl-[acyl-carrier protein]. (3R)-3-Hydroxypalmitoyl-[acyl-carrier protein] + NADP+ <=> 3-Oxohexadecanoyl-[acp] + NADPH + H+ (R04543, EC 1.1.1.100). Catalysed by 3-oxoacyl-[acyl-carrier protein] reductase: COO91_02196, COO91_08656, COO91_08716, COO91_10528.
27) (3R)-3-Hydroxypalmitoyl-[acyl-carrier protein] => trans-Hexadec-2-enoyl-[acp]. (3R)-3-Hydroxypalmitoyl-[acyl-carrier protein] <=> trans-Hexadec-2-enoyl-[acp] + H2O (R04544, EC 4.2.1.59). Catalysed by 3-hydroxyacyl-[acyl-carrier-protein] dehydratase: COO91_03904.
28) trans-Hexadec-2-enoyl-[acp] => Hexadecanoyl-[acp]. Hexadecanoyl-[acp] + NAD+ <=> trans-Hexadec-2-enoyl-[acp] + NADH + H+ (R04969, EC 1.3.1.9). Catalysed by enoyl-[acyl-carrier protein] reductase I: COO91_02425. Alternatively: Hexadecanoyl-[acp] + NADP+ <=> trans-Hexadec-2-enoyl-[acp] + NADPH + H+ (R04970, EC 1.3.1.10). Catalysed by enoyl-[acyl-carrier protein] reductase I: COO91_02425.

Reaction sequence 2 (genes listed for only part of it):
1) Acetyl-CoA => Malonyl-CoA. ATP + Acetyl-CoA + HCO3- <=> ADP + Orthophosphate + Malonyl-CoA (R00742, EC 6.4.1.2). Catalysed by acetyl-CoA carboxylase, biotin carboxylase subunit: COO91_02883; acetyl-CoA carboxylase carboxyl transferase subunit alpha: COO91_03202; acetyl-CoA carboxylase carboxyl transferase subunit beta: COO91_04707; acetyl-CoA carboxylase biotin carboxyl carrier protein: COO91_05464.
2) Malonyl-CoA => Malonyl-[acyl-carrier protein]. Malonyl-CoA + Acyl-carrier protein <=> CoA + Malonyl-[acyl-carrier protein] (R01626, EC 2.3.1.39). Catalysed by [acyl-carrier-protein] S-malonyltransferase: COO91_04942.
3) From the substrate of step 1: Acetyl-CoA => Acetyl-[acyl-carrier protein]. Reaction R01624. No gene is listed for this step.
4) Acetyl-[acyl-carrier protein] + Malonyl-[acyl-carrier protein] => Acetoacetyl-[acp]. Reaction R04355 (COO91_05326, COO91_06697), as in step 1 of reaction sequence 1.
Alternative to steps 3-4: Acetyl-CoA + Malonyl-[acyl-carrier protein] => Acetoacetyl-[acp]. Acetyl-CoA + Malonyl-[acyl-carrier protein] <=> Acetoacetyl-[acp] + CoA + CO2 (R10707, EC 2.3.1.180). Catalysed by 3-oxoacyl-[acyl-carrier-protein] synthase III: COO91_04941.

Further reactions:
3-Oxohexanoyl-CoA <=> Butanoyl-CoA + Acetyl-CoA. Acetyl-CoA + Butanoyl-CoA <=> CoA + 3-Oxohexanoyl-CoA (R01177, EC 2.3.1.9). Catalysed by acetyl-CoA C-acetyltransferase: COO91_02130.
Acetoacetyl-CoA <=> Acetyl-CoA. 2 Acetyl-CoA <=> CoA + Acetoacetyl-CoA (R00238, EC 2.3.1.9). Catalysed by acetyl-CoA C-acetyltransferase: COO91_02130.
Hexadecanoic acid => Palmitoyl-CoA. ATP + Hexadecanoic acid + CoA <=> AMP + Palmitoyl-CoA + Diphosphate (R01280, EC 6.2.1.3). Catalysed by long-chain-fatty-acid---CoA ligase: COO91_02845.
Hexadecanoyl-[acp] => 3-Oxostearoyl-[acp]. Hexadecanoyl-[acp] + Malonyl-[acyl-carrier protein] <=> 3-Oxostearoyl-[acp] + Acyl-carrier protein + CO2 (R07762, EC 2.3.1.179). Catalysed by 3-oxoacyl-[acyl-carrier-protein] synthase II: COO91_05326, COO91_06697.
3-Oxostearoyl-[acp] => (3R)-3-Hydroxyoctadecanoyl-[acyl-carrier protein]. 3-Oxostearoyl-[acp] + NADPH + H+ <=> (3R)-3-Hydroxyoctadecanoyl-[acyl-carrier protein] + NADP+ (R07763, EC 1.1.1.100). Catalysed by 3-oxoacyl-[acyl-carrier protein] reductase: COO91_02196, COO91_08656, COO91_08716, COO91_10528.
(3R)-3-Hydroxyoctadecanoyl-[acyl-carrier protein] => (2E)-Octadecenoyl-[acp]. (3R)-3-Hydroxyoctadecanoyl-[acyl-carrier protein] <=> (2E)-Octadecenoyl-[acp] + H2O (R07764, EC 2.3.1.-, 4.2.1.-). Catalysed by 3-hydroxyacyl-[acyl-carrier-protein] dehydratase: COO91_03904.
(2E)-Octadecenoyl-[acp] => Octadecanoyl-[acyl-carrier protein]. (2E)-Octadecenoyl-[acp] + NADH + H+ <=> Octadecanoyl-[acyl-carrier protein] + NAD+ (R07765, EC 1.3.1.9). Catalysed by enoyl-[acyl-carrier protein] reductase I: COO91_02425.
Links Stearoyl-CoA and Oleoyl-CoA. Stearoyl-CoA + 2 Ferrocytochrome b5 + Oxygen + 2 H+ <=> Oleoyl-CoA + 2 Ferricytochrome b5 + 2 H2O (R02222, EC 1.14.19.1). Catalysed by stearoyl-CoA desaturase (Delta-9 desaturase): COO91_03366, COO91_10321, COO91_11263.
Malonate => Malonyl-CoA. ATP + Malonate + CoA <=> AMP + Diphosphate + Malonyl-CoA (R12300, EC 6.2.1.76, 6.2.1.-). Catalysed by malonyl-CoA/methylmalonyl-CoA synthetase: COO91_03131.

This pathway is Fatty acid metabolism - Nostoc flagelliforme.
KEGG pathway nfl01212
Class: Pathway map

Modules complete in this genome:
beta-Oxidation, acyl-CoA synthesis (M00086)
Fatty acid biosynthesis, initiation (M00082)
Fatty acid biosynthesis, elongation (M00083)

Related pathways:
Citrate cycle (TCA cycle)
